Organism: Shewanella denitrificans (strain OS217 / ATCC BAA-1090 / DSM 15013)
Category: Metabolite Pathway / Metabolic
Propagated by homology from SMP0641427

## Description
Phospholipids are membrane components in E. coli. The major phospholipids of E. coli are phosphatidylethanolamine, phosphatidylglycerol, and cardiolipin. All phospholipids contain sn-glycerol-3-phosphate esterified with fatty acids at the sn-1 and sn-2 positions. The reaction starts from a glycerone phosphate (dihydroxyacetone phosphate) produced in glycolysis. The glycerone phosphate is transformed into an sn-glycerol 3-phosphate (glycerol 3 phosphate) by NADPH-driven glycerol-3-phosphate dehydrogenase. sn-Glycerol 3-phosphate is transformed to a 1-acyl-sn-glycerol 3-phosphate (lysophosphatidic acid). This can be achieved by an sn-glycerol-3-phosphate acyltransferase that interacts either with a long-chain acyl-CoA or with an acyl-[acp]. The 1-acyl-sn-glycerol 3-phosphate is transformed into a 1,2-diacyl-sn-glycerol 3-phosphate (phosphatidic acid) through a 1-acylglycerol-3-phosphate O-acyltransferase. This compound is then converted into a CPD-diacylglycerol through a CTP phosphatidate cytididyltransferase. CPD-diacylglycerol can be transformed either into an L-1-phosphatidylserine or an L-1-phosphatidylglycerol-phosphate through a phosphatidylserine synthase or a phosphatidylglycerophosphate synthase, respectively. The L-1-phosphatidylserine transforms into L-1-phosphatidylethanolamine through a phosphatidylserine decarboxylase. On the other hand, L-1-phosphatidylglycerol-phosphate gets transformed into an L-1-phosphatidyl-glycerol through a phosphatidylglycerophosphatase. These 2 products combine to produce a cardiolipin and an ethanolamine. The L-1 phosphatidyl-glycerol can also interact with cardiolipin synthase resulting in a glycerol and a cardiolipin.

Pathway: Cardiolipin Biosynthesis CL(16:0/16:1(9Z)/16:0/16:1(9Z)) (SMP0676954)